# Naphthalene degradation - Paenibacillus sp. FSL R7-0331
KEGG pathway paee00626
Organism: Paenibacillus sp. FSL R7-0331 (Prokaryotes > Bacteria > Bacilli > Paenibacillus)
Projected from a reference pathway through KEGG orthologs, so not all of it need apply to this organism.
Class: Metabolism > Xenobiotics biodegradation and metabolism

## Reactions
  1-Hydroxymethylnaphthalene => 1-Naphthaldehyde. 1-Hydroxymethylnaphthalene + NAD+ <=> 1-Naphthaldehyde + NADH + H+ (R06917, EC 1.1.1.1). Catalysed by acetaldehyde dehydrogenase / alcohol dehydrogenase: R70331_21575.
  (2-Naphthyl)methanol => 2-Naphthaldehyde. (2-Naphthyl)methanol + NAD+ <=> 2-Naphthaldehyde + NADH + H+ (R06927, EC 1.1.1.1). Catalysed by acetaldehyde dehydrogenase / alcohol dehydrogenase: R70331_21575.
